filtered-Reactions.tbl (DriesClose/Validation-PaRMMoSaHN): anteiso-branched-chain fatty acid biosynthesis
Organism: an organism or community that the file does not name
45 reactions and 9 genes.

1. L-Leucine:2-oxoglutarate aminotransferase, EC 2.6.1.42
   2-Oxoglutarate + L-Leucine <=> L-Glutamate + 4MOP  (cytosol)
   Genes: KDHFCO_06155

2. L-Valine:2-oxoglutarate aminotransferase, EC 2.6.1.42
   2-Oxoglutarate + L-Valine <=> L-Glutamate + 3-Methyl-2-oxobutanoate  (cytosol)
   Genes: KDHFCO_06155

3. L-Isoleucine:2-oxoglutarate aminotransferase, EC 2.6.1.42
   2-Oxoglutarate + L-Isoleucine <=> L-Glutamate + 3MOP  (cytosol)
   Genes: KDHFCO_06155

4. (S)-3-methyl-2-oxopentanoate:NAD+ 2-oxidoreductase (CoA-methylbutanoylating), EC 1.2.1.25
   NAD + CoA + 3MOP => CO2 + NADH + 2-Methylbutyryl-CoA  (cytosol)
   Genes: KDHFCO_00395 and KDHFCO_00400

5. 3-methyl-2-oxobutanoate:NAD+ oxidoreductase (CoA-mehtylpropanoylating), EC 1.2.1.25
   NAD + CoA + 3-Methyl-2-oxobutanoate => CO2 + NADH + Isobutyryl-CoA  (cytosol)
   Genes: KDHFCO_00395 and KDHFCO_00400

6. 4-methyl-2-oxopentanoate:NAD+ oxidoreductase (CoA-mehtylpropanoylating), EC 1.2.1.25
   NAD + CoA + 4MOP => CO2 + NADH + Isovaleryl-CoA  (cytosol)
   Genes: KDHFCO_00395 and KDHFCO_00400

7. Dodecanoyl-[acyl-carrier protein]:malonyl-CoA C-acyltransferase(decarboxylating, oxoacyl- and enoyl-reducing), EC 1.3.1.9
   H+ + NADH + (2E)-Dodecenoyl-[acp] => NAD + Dodecanoyl-ACP  (cytosol)
   Genes: KDHFCO_02875 or KDHFCO_09475

8. dodecanoyl-[acyl-carrier-protein]:malonyl-[acyl-carrier-protein] C-acyltransferase (decarboxylating), EC 2.3.1.180
   H+ + Dodecanoyl-ACP + Malonyl-acyl-carrierprotein- => CO2 + 3-oxotetradecanoyl-acp + ACP  (cytosol)
   Genes: KDHFCO_09245 or KDHFCO_09265 or KDHFCO_09475

9. (3R)-3-Hydroxybutanoyl-[acyl-carrier-protein] hydro-lyase, EC 4.2.1.59, 4.2.1.58, 4.2.1.60, 4.2.1.61
   (R)-3-Hydroxybutanoyl-[acyl-carrier protein] => H2O + But-2-enoyl-[acyl-carrier protein]  (cytosol)
   Genes: KDHFCO_02870 or KDHFCO_09235

10. Butyryl-[acyl-carrier protein]:malonyl-CoA C-acyltransferase(decarboxylating, oxoacyl- and enoyl-reducing), EC 1.3.1.9
   H+ + NADH + But-2-enoyl-[acyl-carrier protein] => NAD + Butyryl-ACP  (cytosol)
   Genes: KDHFCO_02875 or KDHFCO_09475

11. butyryl-[acyl-carrier protein]:malonyl-[acyl-carrier-protein] C-acyltransferase (decarboxylating), EC 2.3.1.180
   H+ + Butyryl-ACP + Malonyl-acyl-carrierprotein- => CO2 + 3-Oxohexanoyl-[acp] + ACP  (cytosol)
   Genes: KDHFCO_09245 or KDHFCO_09265 or KDHFCO_09475

12. 3-hydroxyacyl-[acyl-carrier-protein] dehydratase (n-C4:0), EC 4.2.1.59, 4.2.1.58, 4.2.1.60, 4.2.1.61
   (R)-3-Hydroxyacyl-[acyl-carrier protein] <=> H2O + But-2-enoyl-[acyl-carrier protein]  (cytosol)
   Genes: KDHFCO_02870 or KDHFCO_09235

13. (3R)-3-Hydroxybutanoyl-[acyl-carrier-protein] hydro-lyase, EC 4.2.1.59, 4.2.1.58, 4.2.1.60, 4.2.1.61
   D-3-Hydroxyhexanoyl-[acp] <=> H2O + (2E)-Hexenoyl-[acp]  (cytosol)
   Genes: KDHFCO_02870 or KDHFCO_09235 or KDHFCO_09475

14. Hexanoyl-[acyl-carrier protein]:malonyl-CoA C-acyltransferase(decarboxylating, oxoacyl- and enoyl-reducing), EC 1.3.1.9
   H+ + NADH + (2E)-Hexenoyl-[acp] => NAD + Hexanoyl-ACP  (cytosol)
   Genes: KDHFCO_02875 or KDHFCO_09475

15. hexanoyl-[acyl-carrier protein]:malonyl-[acyl-carrier-protein] C-acyltransferase (decarboxylating), EC 2.3.1.180
   H+ + Hexanoyl-ACP + Malonyl-acyl-carrierprotein- => CO2 + 3-oxooctanoyl-acp + ACP  (cytosol)
   Genes: KDHFCO_09245 or KDHFCO_09265 or KDHFCO_09475

16. Hexanoyl-[acyl-carrier protein]:oxoacyl- and enoyl-reducing and thioester-hydrolysing), EC 1.3.1.10, 1.3.1.104, 1.3.1.39
   H+ + NADPH + (2E)-Hexenoyl-[acp] => NADP + Hexanoyl-ACP  (cytosol)
   Genes: KDHFCO_02875 or KDHFCO_09475

17. (3R)-3-Hydroxypalmitoyl-[acyl-carrier-protein] hydro-lyase, EC 4.2.1.59, 4.2.1.58, 4.2.1.60, 4.2.1.61
   R-3-hydroxypalmitoyl-acyl-carrierprotein- <=> H2O + (2E)-Hexadecenoyl-[acp]  (cytosol)
   Genes: KDHFCO_02870 or KDHFCO_09235 or KDHFCO_09475

18. Hexadecanoyl-[acyl-carrier protein]:malonyl-CoA C-acyltransferase(decarboxylating, oxoacyl- and enoyl-reducing), EC 1.3.1.9
   H+ + NADH + (2E)-Hexadecenoyl-[acp] => NAD + hexadecanoyl-acp  (cytosol)
   Genes: KDHFCO_02875 or KDHFCO_09475

19. trans hexadecenoyl-[acp] reductase, EC 1.3.1.9
   H+ + NADH + (2E)-Hexadecenoyl-[acp] => NAD + Palmitoyl-ACP  (cytosol)
   Genes: KDHFCO_02875

20. trans hexadecenoyl-[acp] reductase (NADPH, B-specific), EC 1.3.1.10, 1.3.1.104, 1.3.1.39
   H+ + NADPH + (2E)-Hexadecenoyl-[acp] <=> NADP + Palmitoyl-ACP  (cytosol)
   Genes: KDHFCO_02875

21. (3R)-3-Hydroxybutanoyl-[acyl-carrier-protein] hydro-lyase, EC 4.2.1.59, 4.2.1.58, 4.2.1.60, 4.2.1.61
   (R)-3-Hydroxydecanoyl-[acyl-carrier protein] <=> H2O + (2E)-Decenoyl-[acp]  (cytosol)
   Genes: KDHFCO_02870 or KDHFCO_09235 or KDHFCO_09475

22. Decanoyl-[acyl-carrier protein]:malonyl-CoA C-acyltransferase(decarboxylating, oxoacyl- and enoyl-reducing), EC 1.3.1.9
   H+ + NADH + (2E)-Decenoyl-[acp] => NAD + Decanoyl-ACP  (cytosol)
   Genes: KDHFCO_02875 or KDHFCO_09475

23. Decanoyl-[acyl-carrier protein]:malonyl-[acyl-carrier-protein] C-acyltransferase (decarboxylating), EC 2.3.1.180
   H+ + Decanoyl-ACP + Malonyl-acyl-carrierprotein- => CO2 + 3-oxododecanoyl-acp + ACP  (cytosol)
   Genes: KDHFCO_09245 or KDHFCO_09265 or KDHFCO_09475

24. (3R)-3-Hydroxybutanoyl-[acyl-carrier-protein] hydro-lyase, EC 4.2.1.59, 4.2.1.58, 4.2.1.60, 4.2.1.61
   (R)-3-Hydroxyoctanoyl-[acyl-carrier protein] => H2O + (2E)-Octenoyl-[acp]  (cytosol)
   Genes: KDHFCO_02870 or KDHFCO_09235 or KDHFCO_09475

25. Octanoyl-[acyl-carrier protein]:malonyl-CoA C-acyltransferase(decarboxylating, oxoacyl- and enoyl-reducing), EC 1.3.1.9
   H+ + NADH + (2E)-Octenoyl-[acp] => NAD + Octanoyl-ACP  (cytosol)
   Genes: KDHFCO_02875 or KDHFCO_09475

26. Octanoyl-[acyl-carrier protein]:malonyl-[acyl-carrier-protein] C-acyltransferase (decarboxylating), EC 2.3.1.180
   H+ + Octanoyl-ACP + Malonyl-acyl-carrierprotein- => CO2 + 3-oxodecanoyl-acp + ACP  (cytosol)
   Genes: KDHFCO_09245 or KDHFCO_09265 or KDHFCO_09475

27. Octanoyl-[acyl-carrier protein]:malonyl-CoA C-acyltransferase(decarboxylating, oxoacyl- and enoyl-reducing and thioester-hydrolysing), EC 1.3.1.10, 1.3.1.104, 1.3.1.39
   H+ + NADPH + (2E)-Octenoyl-[acp] => NADP + Octanoyl-ACP  (cytosol)
   Genes: KDHFCO_02875 or KDHFCO_09475

28. (3R)-3-Hydroxypalmitoyl-[acyl-carrier-protein] hydro-lyase, EC 4.2.1.59, 4.2.1.58, 4.2.1.60, 4.2.1.61
   HMA <=> H2O + (2E)-Tetradecenoyl-[acp]  (cytosol)
   Genes: KDHFCO_02870 or KDHFCO_09235 or KDHFCO_09475

29. Tetradecanoyl-[acyl-carrier protein]:malonyl-CoA C-acyltransferase(decarboxylating, oxoacyl- and enoyl-reducing), EC 1.3.1.9
   H+ + NADH + (2E)-Tetradecenoyl-[acp] => NAD + Myristoyl-ACP  (cytosol)
   Genes: KDHFCO_02875 or KDHFCO_09475

30. Tetradecanoyl-[acyl-carrier protein]:malonyl-[acyl-carrier-protein] C-acyltransferase (decarboxylating), EC 2.3.1.180
   H+ + Myristoyl-ACP + Malonyl-acyl-carrierprotein- => CO2 + 3-oxohexadecanoyl-acp + ACP  (cytosol)
   Genes: KDHFCO_09245 or KDHFCO_09265 or KDHFCO_09475

31. Acyl-[acyl-carrier-protein]:malonyl-[acyl-carrier-protein] C-acyltransferase (decarboxylating), EC 2.3.1.180
   H+ + Malonyl-acyl-carrierprotein- + Acetyl-ACP => CO2 + Acetoacetyl-ACP + ACP  (cytosol)
   Genes: KDHFCO_09245 or KDHFCO_09265 or KDHFCO_09475

32. Dodecanoyl-[acyl-carrier protein]: malonyl-CoA C-acyltransferase(decarboxylating, oxoacyl- and enoyl-reducing and thioester-hydrolysing), EC 1.3.1.10, 1.3.1.104, 1.3.1.39
   H+ + NADPH + (2E)-Dodecenoyl-[acp] => NADP + Dodecanoyl-ACP  (cytosol)
   Genes: KDHFCO_02875 or KDHFCO_09475

33. acyl-[acyl-carrier-protein]:NAD+ oxidoreductase, EC 1.3.1.9
   H+ + NADH + trans-2,3-Dehydroacyl-[acyl-carrier protein] => NAD + Acyl-[acyl-carrier protein]  (cytosol)
   Genes: KDHFCO_02875

34. Acyl-[acyl-carrier protein]:NADP+ oxidoreductase (A-specific), EC 1.3.1.10, 1.3.1.104, 1.3.1.39
   H+ + NADPH + trans-2,3-Dehydroacyl-[acyl-carrier protein] => NADP + Acyl-[acyl-carrier protein]  (cytosol)
   Genes: KDHFCO_02875

35. (3R)-3-Hydroxypalmitoyl-[acyl-carrier protein] hydro-lyase, EC 4.2.1.59, 4.2.1.58, 4.2.1.60, 4.2.1.61
   R-3-hydroxypalmitoyl-acyl-carrierprotein- <=> H2O + 2-Hexadecenoyl-[acyl-carrier protein]  (cytosol)
   Genes: KDHFCO_02870 or KDHFCO_09235

36. rxn07579, EC 1.3.1.9
   H+ + NADH + (2E)-Octadecenoyl-[acp] => NAD + Stearoyl-[acyl-carrier protein]  (cytosol)
   Genes: KDHFCO_02875

37. 3-hydroxyacyl-[acyl-carrier-protein] dehydratase (n-C12:1), EC 4.2.1.59, 4.2.1.58, 4.2.1.60, 4.2.1.61
   (R)-3-hydroxy-cis-dodec-5-enoyl-[acyl-carrier protein] => H2O + trans-3-cis-5-dodecenoyl-[acyl-carrier protein]  (cytosol)
   Genes: KDHFCO_02870 or KDHFCO_09235

38. enoyl-[acyl-carrier-protein] reductase (NADH) (n-C12:1), EC 1.3.1.9
   H+ + NADH + trans-3-cis-5-dodecenoyl-[acyl-carrier protein] <=> NAD + cis-dodec-5-enoyl-[acyl-carrier protein]  (cytosol)
   Genes: KDHFCO_02875

39. 3-hydroxyacyl-[acyl-carrier-protein] dehydratase (n-C14:1), EC 4.2.1.59, 4.2.1.58, 4.2.1.60, 4.2.1.61
   (R)-3-hydroxy-cis-myristol-7-eoyl-[acyl-carrier protein] => H2O + trans-3-cis-7-myristoleoyl-[acyl-carrier protein]  (cytosol)
   Genes: KDHFCO_02870 or KDHFCO_09235

40. enoyl-[acyl-carrier-protein] reductase (NADH) (n-C14:1), EC 1.3.1.9
   H+ + NADH + trans-3-cis-7-myristoleoyl-[acyl-carrier protein] <=> NAD + Tetradecenoyl-ACP  (cytosol)
   Genes: KDHFCO_02875

41. 3-hydroxyacyl-[acyl-carrier-protein] dehydratase (n-C16:1), EC 4.2.1.59, 4.2.1.58, 4.2.1.60, 4.2.1.61
   (R)-3-hydroxy-cis-palm-9-eoyl-[acyl-carrier protein] => H2O + trans-3-cis-9-palmitoleoyl-[acyl-carrier protein]  (cytosol)
   Genes: KDHFCO_02870 or KDHFCO_09235

42. enoyl-[acyl-carrier-protein] reductase (NADH) (n-C16:1), EC 1.3.1.9
   H+ + NADH + trans-3-cis-9-palmitoleoyl-[acyl-carrier protein] <=> NAD + Hexadecenoyl-ACP  (cytosol)
   Genes: KDHFCO_02875

43. 3-hydroxyacyl-[acyl-carrier-protein] dehydratase (n-C18:0), EC 4.2.1.59, 4.2.1.58, 4.2.1.60, 4.2.1.61
   R-3-Hydroxyoctadecanoyl-acyl-carrierprotein- => H2O + trans-octadec-2-enoyl-[acyl-carrier protein]  (cytosol)
   Genes: KDHFCO_02870 or KDHFCO_09235

44. 3-hydroxyacyl-[acyl-carrier-protein] dehydratase (n-C18:1), EC 4.2.1.59, 4.2.1.58, 4.2.1.60, 4.2.1.61
   (R)-3-hydroxy-cis-vacc-11-enoyl-[acyl-carrier protein] => H2O + trans-3-cis-11-vacceoyl-[acyl-carrier protein]  (cytosol)
   Genes: KDHFCO_02870 or KDHFCO_09235

45. enoyl-[acyl-carrier-protein] reductase (NADH) (n-C18:1), EC 1.3.1.9
   H+ + NADH + trans-3-cis-11-vacceoyl-[acyl-carrier protein] <=> NAD + Octadecenoyl-ACP  (cytosol)
   Genes: KDHFCO_02875